# Triacylglycerol Metabolism TG(10:0/12:0/30:0) (SMP0006935, PW007793)

Organism: Saccharomyces cerevisiae
Category: Metabolite Pathway / Metabolic

## Steps
1. long-chain fatty acyl-CoA + Glycerol 3-phosphate => Coenzyme A + LPA(10:0/0:0); enzyme: Glycerol-3-phosphate O-acyltransferase (GPT2, SCT1); EC 2.3.1.15,2.3.1.42
2. LPA(10:0/0:0) + long-chain fatty acyl-CoA => Coenzyme A + PA(10:0/12:0); enzyme: oleoyl-CoA: lysophosphatidate acyltransferase (LOA1, ALE1, TGL4, SLC1, TGL5); EC 2.3.1.23,2.3.1.51
3. PA(10:0/12:0) + Water => DG(10:0/30:0/0:0) + Phosphate; enzyme: Phosphatidic acid phosphohydrolase 1 (PAH1); EC 3.1.3.4
4. Water + DG(10:0/30:0/0:0) => Palmitic acid + Hydrogen Ion + MG(12:0/0:0/0:0); enzyme: Lipase 3 (TGL3); EC 3.1.1.3
5. DG(10:0/30:0/0:0) + MG(12:0/0:0/0:0) => TG(10:0/12:0/30:0)
6. Water + TG(10:0/12:0/30:0) => DG(10:0/30:0/0:0) + Hydrogen Ion + Fatty Acid; enzyme: triacylglycerol lipase complex (TGL3, TGL4, TGL5, TGL1, TGL2); EC 3.1.1.13
7. Cytidine triphosphate + DG(10:0/30:0/0:0) => PA(10:0/12:0) + CDP + Hydrogen Ion; enzyme: CTP-dependent diacylglycerol kinase 1 (DGK1); EC 2.7.1.174
8. DG(10:0/30:0/0:0) + long-chain fatty acyl-CoA => Coenzyme A + TG(10:0/12:0/30:0); enzyme: Diacylglycerol O-acyltransferase 1 (DGA1); EC 2.3.1.20,2.3.1.22
9. Water + MG(12:0/0:0/0:0) => Glycerol + Palmitic acid + Hydrogen Ion; enzyme: Monoglyceride lipase (YJU3); EC 3.1.1.23
10. long-chain fatty acyl-CoA + Glycerol 3-phosphate => Coenzyme A + LPA(10:0/0:0); enzyme: glycerol-3-phosphate O-acyltransferase / dihydroxyacetone phosphate acyltransferase (GPT2); EC 2.3.1.15,2.3.1.42

## Proteins
Lipase 3 (TGL3, P40308); Lipase 2 (TGL2, P54857); Lipase 5 (TGL5, Q12043); Lipase 4 (TGL4, P36165); Diacylglycerol O-acyltransferase 1 (DGA1, Q08650); Sterol esterase TGL1 (TGL1, P34163); Monoglyceride lipase (YJU3, P28321); Glycerol-3-phosphate O-acyltransferase 2 (GPT2, P36148); Glycerol-3-phosphate O-acyltransferase 1 (SCT1, P32784); acyl-CoA:lyso-phospholipid acyltransferase (ALE1, Q08548); Probable 1-acyl-sn-glycerol-3-phosphate acyltransferase (SLC1, P33333); Lysophosphatidic acid:oleoyl-CoA acyltransferase 1 (LOA1, Q06508); glycerol-3-phosphate O-acyltransferase / dihydroxyacetone phosphate acyltransferase (GPT2, P36148); CTP-dependent diacylglycerol kinase 1 (DGK1, Q12382); Phosphatidic acid phosphohydrolase 1 (PAH1, P32567)

## Metabolites
CDP; Coenzyme A; Cytidine triphosphate; DG(10:0/30:0/0:0); Fatty Acid; Glycerol; Glycerol 3-phosphate; Hydrogen Ion; LPA(10:0/0:0); MG(12:0/0:0/0:0); PA(10:0/12:0); Palmitic acid; Phosphate; TG(10:0/12:0/30:0); Water; long-chain fatty acyl-CoA

## Summary
A triglyceride (TG, triacylglycerol, TAG, or triacylglyceride) is an ester derived from glycerol and three fatty acids. The biosynthesis of triacylglycerol is localized to the endoplasmic reticulum membrane and starts with glycerol 3-phosphate reacting with acyl-CoA through a glycerol-3-phosphate O-acyltransferase resulting in the release of lysophosphatidic acid (LPA). This, in turn, reacts with an acyl-CoA through a lipase complex resulting in the release of CoA and phosphatidic acid. Phosphatidic acid reacts with water through a phosphatidic acid phosphohydrolase 1 resulting in the release of a phosphate and a diacylglycerol. This reaction can be reversed through a CTP-dependent diacylglycerol kinase. The diacylglycerol reacts in the endoplasmic reticulum with an acyl-CoA through a diacylglycerol O-acyltransferase resulting in the release of coenzyme A and a triacylglycerol. Triacylglycerol metabolism begins with a reaction with water through lipase resulting in the release of a fatty acid, hydrogen ion, and a diacylglycerol. Diacylglycerol then reacts with a lipase 3 resulting in the release of a fatty acid and a monoacylglycerol. Monoacylglycerol reacts with monoglyceride lipase resulting in the release of a fatty acid in glycerol.

## References
PMID 10515935, PMID 16916618, PMID 16267052, PMID 11544256, PMID 8196765, PMID 24374639, PMID 7608137, PMID 1332308, PMID 9169874, PMID 8972579, PMID 8203164, PMID 8408076, PMID 9169867, PMID 9200815